One subsystem of AGORA 1.03 Grimontia hollisae CIP 101886, a genome-scale metabolic model of Grimontia hollisae CIP 101886: 3 reactions and 3 genes.

1. Carboxylic Acid Dissociation
   CO2 + H2O <=> H+ + Bicarbonate  (cytosol)
   Genes: g.2925.peg.3041

2. Inorganic Triphosphatase, EC 3.6.1.25
   H2O + triphosphate(5-) => H+ + phosphate + Diphosphate  (cytosol)

3. Peroxidase (Multiple Substrates), EC 1.11.1.21, 1.11.1.6, 1.11.1.7
   Hydrogen peroxide + methanol => formaldehyde + 2 H2O  (cytosol)
   Genes: (g.2925.peg.3529 or g.2925.peg.1423) or (g.2925.peg.1423 or g.2925.peg.3529)

Genes: g.2925.peg.3041, g.2925.peg.3529, g.2925.peg.1423

Subsystem: Miscellaneous